Pathway: 2-Oxocarboxylic acid metabolism - Fomitiporia mediterranea
KEGG pathway fme01210
Organism: Fomitiporia mediterranea (Eukaryotes > Fungi > Basidiomycetes > Agaricomycetes)
Projected from a reference pathway through KEGG orthologs, so not all of it need apply to this organism.
Class: Pathway map

## Valine/isoleucine biosynthesis, pyruvate => valine / 2-oxobutanoate => isoleucine (module M00019, complete in this genome)
Step 1: Pyruvate => (S)-2-Acetolactate. (S)-2-Acetolactate + CO2 <=> 2 Pyruvate (R00226, EC 2.2.1.6). Catalysed by acetolactate synthase I/II/III large subunit: FOMMEDRAFT_29284; acetolactate synthase I/III small subunit: FOMMEDRAFT_108316.
Step 2: (S)-2-Acetolactate <=> 3-Hydroxy-3-methyl-2-oxobutanoic acid (R05071, EC 1.1.1.86). Catalysed by ketol-acid reductoisomerase: FOMMEDRAFT_138558.
Step 3: 3-Hydroxy-3-methyl-2-oxobutanoic acid => (R)-2,3-Dihydroxy-3-methylbutanoate. (R)-2,3-Dihydroxy-3-methylbutanoate + NADP+ <=> 3-Hydroxy-3-methyl-2-oxobutanoic acid + NADPH + H+ (R04440, EC 1.1.1.86). Catalysed by ketol-acid reductoisomerase: FOMMEDRAFT_138558.
Alternative to steps 2-3: (S)-2-Acetolactate => (R)-2,3-Dihydroxy-3-methylbutanoate. (R)-2,3-Dihydroxy-3-methylbutanoate + NADP+ <=> (S)-2-Acetolactate + NADPH + H+ (R04439, EC 1.1.1.86). Catalysed by ketol-acid reductoisomerase: FOMMEDRAFT_138558.
Step 4: (R)-2,3-Dihydroxy-3-methylbutanoate => 3-Methyl-2-oxobutanoic acid. (R)-2,3-Dihydroxy-3-methylbutanoate <=> 3-Methyl-2-oxobutanoic acid + H2O (R04441, EC 4.2.1.9). Catalysed by dihydroxy-acid dehydratase: FOMMEDRAFT_108186, FOMMEDRAFT_114240.
Step 5: 3-Methyl-2-oxobutanoic acid <=> L-Valine. L-Valine + 2-Oxoglutarate <=> 3-Methyl-2-oxobutanoic acid + L-Glutamate (R01214, EC 2.6.1.42). Catalysed by branched-chain amino acid aminotransferase: FOMMEDRAFT_140109, FOMMEDRAFT_146435.
Step 6: New starting compound: 2-Oxobutanoate => (S)-2-Aceto-2-hydroxybutanoate. Pyruvate + 2-Oxobutanoate <=> (S)-2-Aceto-2-hydroxybutanoate + CO2 (R08648, EC 2.2.1.6). Catalysed by acetolactate synthase I/II/III large subunit: FOMMEDRAFT_29284; acetolactate synthase I/III small subunit: FOMMEDRAFT_108316.
Step 7: (S)-2-Aceto-2-hydroxybutanoate <=> (R)-3-Hydroxy-3-methyl-2-oxopentanoate (R05069, EC 1.1.1.86). Catalysed by ketol-acid reductoisomerase: FOMMEDRAFT_138558.
Step 8: (R)-3-Hydroxy-3-methyl-2-oxopentanoate => (R)-2,3-Dihydroxy-3-methylpentanoate. (R)-2,3-Dihydroxy-3-methylpentanoate + NADP+ <=> (R)-3-Hydroxy-3-methyl-2-oxopentanoate + NADPH + H+ (R05068, EC 1.1.1.86). Catalysed by ketol-acid reductoisomerase: FOMMEDRAFT_138558.
Step 9: (R)-2,3-Dihydroxy-3-methylpentanoate => (S)-3-Methyl-2-oxopentanoic acid. (R)-2,3-Dihydroxy-3-methylpentanoate <=> (S)-3-Methyl-2-oxopentanoic acid + H2O (R05070, EC 4.2.1.9). Catalysed by dihydroxy-acid dehydratase: FOMMEDRAFT_108186, FOMMEDRAFT_114240.
Step 10: (S)-3-Methyl-2-oxopentanoic acid <=> L-Isoleucine. L-Isoleucine + 2-Oxoglutarate <=> (S)-3-Methyl-2-oxopentanoic acid + L-Glutamate (R02199, EC 2.6.1.42). Catalysed by branched-chain amino acid aminotransferase: FOMMEDRAFT_140109, FOMMEDRAFT_146435.

## Citrate cycle, first carbon oxidation, oxaloacetate => 2-oxoglutarate (module M00010, complete in this genome)
Step 1: Oxaloacetate + Acetyl-CoA => Citrate. Citrate + CoA <=> Acetyl-CoA + H2O + Oxaloacetate (R00351, EC 2.3.3.1). Catalysed by citrate synthase: FOMMEDRAFT_117575, FOMMEDRAFT_76742.
Step 2: Citrate => Isocitrate. Citrate <=> cis-Aconitate + H2O (R01325, EC 4.2.1.3). Catalysed by aconitate hydratase: FOMMEDRAFT_119881, FOMMEDRAFT_131010. Then: Isocitrate <=> cis-Aconitate + H2O (R01900, EC 4.2.1.3). Catalysed by aconitate hydratase: FOMMEDRAFT_119881, FOMMEDRAFT_131010. Alternatively: Citrate <=> Isocitrate (R01324, EC 4.2.1.3). Catalysed by aconitate hydratase: FOMMEDRAFT_119881, FOMMEDRAFT_131010.
Step 3: Isocitrate => 2-Oxoglutarate. Isocitrate + NADP+ <=> Oxalosuccinate + NADPH + H+ (R01899, EC 1.1.1.42). Catalysed by isocitrate dehydrogenase: FOMMEDRAFT_16963. Then: Oxalosuccinate <=> 2-Oxoglutarate + CO2 (R00268, EC 1.1.1.42). Catalysed by isocitrate dehydrogenase: FOMMEDRAFT_16963. Alternatively: Isocitrate + NADP+ <=> 2-Oxoglutarate + CO2 + NADPH + H+ (R00267, EC 1.1.1.42). Catalysed by isocitrate dehydrogenase: FOMMEDRAFT_16963. Alternatively: Isocitrate + NAD+ <=> 2-Oxoglutarate + CO2 + NADH + H+ (R00709, EC 1.1.1.41). Catalysed by isocitrate dehydrogenase (NAD+): FOMMEDRAFT_21453, FOMMEDRAFT_21556.

## Lysine biosynthesis, 2-oxoglutarate => 2-oxoadipate (module M00433, complete in this genome)
Step 1: 2-Oxoglutarate + Acetyl-CoA => (R)-2-Hydroxybutane-1,2,4-tricarboxylate. Acetyl-CoA + H2O + 2-Oxoglutarate <=> (R)-2-Hydroxybutane-1,2,4-tricarboxylate + CoA (R00271, EC 2.3.3.14). Catalysed by homocitrate synthase: FOMMEDRAFT_76994.
Step 2: (R)-2-Hydroxybutane-1,2,4-tricarboxylate => (Z)-But-1-ene-1,2,4-tricarboxylate. (R)-2-Hydroxybutane-1,2,4-tricarboxylate <=> (Z)-But-1-ene-1,2,4-tricarboxylate + H2O (R03444, EC 4.2.1.-). Catalysed by homoaconitase: FOMMEDRAFT_121461.
Step 3: (Z)-But-1-ene-1,2,4-tricarboxylate => Homoisocitrate. Homoisocitrate <=> (Z)-But-1-ene-1,2,4-tricarboxylate + H2O (R04371, EC 4.2.1.36). Catalysed by homoaconitate hydratase: FOMMEDRAFT_76165.
Step 4: Homoisocitrate => 2-Oxoadipate. Homoisocitrate + NAD+ <=> 2-Oxoadipate + CO2 + NADH + H+ (R01934, EC 1.1.1.87). Catalysed by homoisocitrate dehydrogenase: FOMMEDRAFT_169234.

## Leucine biosynthesis, 2-oxoisovalerate => 2-oxoisocaproate (module M00432, complete in this genome)
Step 1: 3-Methyl-2-oxobutanoic acid + Acetyl-CoA => alpha-Isopropylmalate. alpha-Isopropylmalate + CoA <=> Acetyl-CoA + 3-Methyl-2-oxobutanoic acid + H2O (R01213, EC 2.3.3.13). Catalysed by 2-isopropylmalate synthase: FOMMEDRAFT_157469.
Step 2: alpha-Isopropylmalate => (2R,3S)-3-Isopropylmalate. alpha-Isopropylmalate <=> 2-Isopropylmaleate + H2O (R03968, EC 4.2.1.33). Catalysed by 3-isopropylmalate dehydratase: FOMMEDRAFT_142649, FOMMEDRAFT_169383, FOMMEDRAFT_21650. Then: (2R,3S)-3-Isopropylmalate <=> 2-Isopropylmaleate + H2O (R04001, EC 4.2.1.33). Catalysed by 3-isopropylmalate dehydratase: FOMMEDRAFT_142649, FOMMEDRAFT_169383, FOMMEDRAFT_21650.
Step 3: (2R,3S)-3-Isopropylmalate => 4-Methyl-2-oxopentanoate. (2R,3S)-3-Isopropylmalate + NAD+ <=> (2S)-2-Isopropyl-3-oxosuccinate + NADH + H+ (R04426, EC 1.1.1.85). Catalysed by 3-isopropylmalate dehydrogenase: FOMMEDRAFT_147870. Then: 4-Methyl-2-oxopentanoate + CO2 <=> (2S)-2-Isopropyl-3-oxosuccinate (R01652). Non-enzymatic.

## Ornithine biosynthesis, glutamate => ornithine (module M00028, partly present)
Step 1: L-Glutamate => N-Acetyl-L-glutamate. Acetyl-CoA + L-Glutamate <=> CoA + N-Acetyl-L-glutamate (R00259, EC 2.3.1.1). Catalysed by amino-acid N-acetyltransferase: FOMMEDRAFT_27655; glutamate N-acetyltransferase / amino-acid N-acetyltransferase: FOMMEDRAFT_100900.
Step 2: N-Acetyl-L-glutamate => N-Acetyl-L-glutamate 5-phosphate. Reaction R02649. No gene is listed for this step.
Step 3: N-Acetyl-L-glutamate 5-phosphate => N-Acetyl-L-glutamate 5-semialdehyde. Reaction R03443. No gene is listed for this step.
Step 4: N-Acetyl-L-glutamate 5-semialdehyde => N-Acetylornithine. N-Acetylornithine + 2-Oxoglutarate <=> N-Acetyl-L-glutamate 5-semialdehyde + L-Glutamate (R02283, EC 2.6.1.11). Catalysed by acetylornithine aminotransferase: FOMMEDRAFT_29811.
Step 5: N-Acetylornithine => L-Ornithine. N-Acetylornithine + L-Glutamate <=> L-Ornithine + N-Acetyl-L-glutamate (R02282, EC 2.3.1.35). Catalysed by glutamate N-acetyltransferase / amino-acid N-acetyltransferase: FOMMEDRAFT_100900.

## Further reactions
D-erythro-3-Methylmalate => 2-Oxobutanoate. 2-Oxobutanoate + CO2 + NADH + H+ <=> D-erythro-3-Methylmalate + NAD+ (R00994, EC 1.1.1.85). Catalysed by 3-isopropylmalate dehydrogenase: FOMMEDRAFT_147870.
L-Aspartate => 4-Phospho-L-aspartate. ATP + L-Aspartate <=> ADP + 4-Phospho-L-aspartate (R00480, EC 2.7.2.4). Catalysed by aspartate kinase: FOMMEDRAFT_165962.
4-Phospho-L-aspartate => L-Aspartate 4-semialdehyde. L-Aspartate 4-semialdehyde + Orthophosphate + NADP+ <=> 4-Phospho-L-aspartate + NADPH + H+ (R02291, EC 1.2.1.11). Catalysed by aspartate-semialdehyde dehydrogenase: FOMMEDRAFT_89545.
2-Oxoglutarate <=> L-Glutamate. L-Alanine + 2-Oxoglutarate <=> Pyruvate + L-Glutamate (R00258, EC 2.6.1.2). Catalysed by alanine transaminase: FOMMEDRAFT_17661.
Links 2-Oxoglutarate + L-Phenylalanine and L-Glutamate + Phenylpyruvate. L-Phenylalanine + 2-Oxoglutarate <=> Phenylpyruvate + L-Glutamate (R00694, EC 2.6.1.1, 2.6.1.5, 2.6.1.57). Catalysed by aromatic amino acid aminotransferase I / 2-aminoadipate transaminase: FOMMEDRAFT_169725, FOMMEDRAFT_61360; aspartate aminotransferase, cytoplasmic: FOMMEDRAFT_132275; aspartate aminotransferase, mitochondrial: FOMMEDRAFT_105655.
Links 2-Oxoglutarate + L-Tyrosine and L-Glutamate + 3-(4-Hydroxyphenyl)pyruvate. L-Tyrosine + 2-Oxoglutarate <=> 3-(4-Hydroxyphenyl)pyruvate + L-Glutamate (R00734, EC 2.6.1.1, 2.6.1.5, 2.6.1.57). Catalysed by aromatic amino acid aminotransferase I / 2-aminoadipate transaminase: FOMMEDRAFT_169725, FOMMEDRAFT_61360; aspartate aminotransferase, cytoplasmic: FOMMEDRAFT_132275; aspartate aminotransferase, mitochondrial: FOMMEDRAFT_105655.
2-Oxoglutarate => Succinyl-CoA. 2-Oxoglutarate + CoA + NAD+ <=> Succinyl-CoA + CO2 + NADH + H+ (R08549, EC 1.2.1.105). Catalysed by 2-oxoglutarate dehydrogenase E1 component: FOMMEDRAFT_114743; dihydrolipoyl dehydrogenase: FOMMEDRAFT_120573; 2-oxoglutarate dehydrogenase E2 component (dihydrolipoamide succinyltransferase): FOMMEDRAFT_129588.
Homoisocitrate => Oxaloglutarate. Homoisocitrate + NAD+ <=> Oxaloglutarate + NADH + H+ (R04862, EC 1.1.1.87). Catalysed by homoisocitrate dehydrogenase: FOMMEDRAFT_169234.
Oxaloglutarate => 2-Oxoadipate. Oxaloglutarate <=> 2-Oxoadipate + CO2 (R01936, EC 1.1.1.87). Catalysed by homoisocitrate dehydrogenase: FOMMEDRAFT_169234.
2-Oxoadipate => Glutaryl-CoA. 2-Oxoadipate + CoA + NAD+ <=> Glutaryl-CoA + CO2 + NADH + H+ (R01933, EC 1.2.1.-). Catalysed by dihydrolipoyl dehydrogenase: FOMMEDRAFT_120573; 2-oxoglutarate dehydrogenase E2 component (dihydrolipoamide succinyltransferase): FOMMEDRAFT_129588; 2-oxoadipate dehydrogenase E1 component: FOMMEDRAFT_142811.
2-Oxoadipate <=> L-2-Aminoadipate. L-2-Aminoadipate + 2-Oxoglutarate <=> 2-Oxoadipate + L-Glutamate (R01939, EC 2.6.1.39). Catalysed by aromatic amino acid aminotransferase I / 2-aminoadipate transaminase: FOMMEDRAFT_169725, FOMMEDRAFT_61360.
Pyruvate => Acetyl-CoA. Pyruvate + CoA + NAD+ <=> Acetyl-CoA + CO2 + NADH + H+ (R00209, EC 1.2.1.104). Catalysed by pyruvate dehydrogenase E1 component subunit alpha: FOMMEDRAFT_153149; pyruvate dehydrogenase E1 component subunit beta: FOMMEDRAFT_90066; dihydrolipoyl dehydrogenase: FOMMEDRAFT_120573; pyruvate dehydrogenase E2 component (dihydrolipoyllysine-residue acetyltransferase): FOMMEDRAFT_106065.
3-Methyl-2-oxobutanoic acid => 2-Methylpropanoyl-CoA. 3-Methyl-2-oxobutanoic acid + CoA + NAD+ <=> 2-Methylpropanoyl-CoA + CO2 + NADH + H+ (R01210, EC 1.2.1.25). Catalysed by 2-oxoisovalerate dehydrogenase E1 component subunit alpha: FOMMEDRAFT_23980; 2-oxoisovalerate dehydrogenase E1 component subunit beta: FOMMEDRAFT_157491; dihydrolipoyl dehydrogenase: FOMMEDRAFT_120573; 2-oxoisovalerate dehydrogenase E2 component (dihydrolipoyl transacylase): FOMMEDRAFT_140490.
2-Oxobutanoate <=> (S)-2-Aminobutanoate. (S)-2-Aminobutanoate + 2-Oxoglutarate <=> 2-Oxobutanoate + L-Glutamate (R10991, EC 2.6.1.42). Catalysed by branched-chain amino acid aminotransferase: FOMMEDRAFT_140109, FOMMEDRAFT_146435.
(S)-3-Methyl-2-oxopentanoic acid => (S)-2-Methylbutanoyl-CoA. (S)-3-Methyl-2-oxopentanoic acid + CoA + NAD+ <=> (S)-2-Methylbutanoyl-CoA + CO2 + NADH + H+ (R03171, EC 1.2.1.25). Catalysed by 2-oxoisovalerate dehydrogenase E1 component subunit alpha: FOMMEDRAFT_23980; 2-oxoisovalerate dehydrogenase E1 component subunit beta: FOMMEDRAFT_157491; dihydrolipoyl dehydrogenase: FOMMEDRAFT_120573; 2-oxoisovalerate dehydrogenase E2 component (dihydrolipoyl transacylase): FOMMEDRAFT_140490.
Oxaloacetate <=> L-Aspartate. L-Aspartate + 2-Oxoglutarate <=> Oxaloacetate + L-Glutamate (R00355, EC 2.6.1.1). Catalysed by aspartate aminotransferase, cytoplasmic: FOMMEDRAFT_132275; aspartate aminotransferase, mitochondrial: FOMMEDRAFT_105655.
alpha-Isopropylmalate => (2R,3S)-3-Isopropylmalate. (2R,3S)-3-Isopropylmalate <=> alpha-Isopropylmalate (R10170, EC 4.2.1.33). Catalysed by 3-isopropylmalate dehydratase: FOMMEDRAFT_142649, FOMMEDRAFT_169383, FOMMEDRAFT_21650.
(2R,3S)-3-Isopropylmalate => 4-Methyl-2-oxopentanoate. (2R,3S)-3-Isopropylmalate + NAD+ <=> 4-Methyl-2-oxopentanoate + CO2 + NADH + H+ (R10052, EC 1.1.1.85). Catalysed by 3-isopropylmalate dehydrogenase: FOMMEDRAFT_147870.
4-Methyl-2-oxopentanoate <=> L-Leucine. L-Leucine + 2-Oxoglutarate <=> 4-Methyl-2-oxopentanoate + L-Glutamate (R01090, EC 2.6.1.42). Catalysed by branched-chain amino acid aminotransferase: FOMMEDRAFT_140109, FOMMEDRAFT_146435.
4-Methyl-2-oxopentanoate => 3-Methylbutanoyl-CoA. 4-Methyl-2-oxopentanoate + CoA + NAD+ <=> 3-Methylbutanoyl-CoA + CO2 + NADH + H+ (R01651, EC 1.2.1.25). Catalysed by 2-oxoisovalerate dehydrogenase E1 component subunit alpha: FOMMEDRAFT_23980; 2-oxoisovalerate dehydrogenase E1 component subunit beta: FOMMEDRAFT_157491; dihydrolipoyl dehydrogenase: FOMMEDRAFT_120573; 2-oxoisovalerate dehydrogenase E2 component (dihydrolipoyl transacylase): FOMMEDRAFT_140490.
L-Alanine <=> Pyruvate. L-Alanine + Glyoxylate <=> Pyruvate + Glycine (R00369, EC 2.6.1.44). Catalysed by alanine-glyoxylate transaminase / serine-glyoxylate transaminase / serine-pyruvate transaminase: FOMMEDRAFT_16209.
Links 2-Oxo-5-methylthiopentanoic acid and Homomethionine. 2-Oxo-5-methylthiopentanoic acid + L-Amino acid <=> Homomethionine + 2-Oxo acid (R08622, EC 2.6.1.-). Catalysed by branched-chain amino acid aminotransferase: FOMMEDRAFT_140109, FOMMEDRAFT_146435.
Links 2-Oxo-6-methylthiohexanoic acid and Dihomomethionine. 2-Oxo-6-methylthiohexanoic acid + L-Amino acid <=> Dihomomethionine + 2-Oxo acid (R08626, EC 2.6.1.-). Catalysed by branched-chain amino acid aminotransferase: FOMMEDRAFT_140109, FOMMEDRAFT_146435.

## Modules complete in this genome
Valine/isoleucine biosynthesis, pyruvate => valine / 2-oxobutanoate => isoleucine (M00019)
Citrate cycle, first carbon oxidation, oxaloacetate => 2-oxoglutarate (M00010)
Citrate cycle, second carbon oxidation, 2-oxoglutarate => oxaloacetate (M00011)
Lysine biosynthesis, 2-oxoglutarate => 2-oxoadipate (M00433)
Leucine biosynthesis, 2-oxoisovalerate => 2-oxoisocaproate (M00432)
Pyruvate oxidation, pyruvate => acetyl-CoA (M00307)
